Alternate carbon metabolism in Saccharomyces cerevisiae S288C
Subsystem of The Consensus Genome-Scale Metabolic Model of Yeast (hongzhonglu/digital_cell_course), a genome-scale metabolic model of Saccharomyces cerevisiae S288C. It holds 10 reactions and 7 genes.

reaction | equation | compartment | EC | gene rule | PMID
r_0319: D-arabinono-1,4-lactone oxidase | D-arabinono-1,4-lactone + oxygen → dehydro-D-arabinono-1,4-lactone + H+ + hydrogen peroxide | cytoplasm | 1.1.3.37 | ALO1 [YML086C] | 10508108
r_0987: S-formylglutathione hydralase | H2O + S-formylglutathione → formate + glutathione + H+ | cytoplasm | 3.1.2.12 | YJL068C | -
r_4191: 2-Deoxy-D-glucose 6-phosphate phosphohydrolase | H2O + 2-deoxy-D-glucose 6-phosphate ⇌ phosphate + 2-deoxy-D-glucose | cytoplasm | 3.1.3.68 | DOG2 [YHR043C] or DOG1 [YHR044C] | -
r_4220: 4-nitrophenyl phosphate phosphohydrolase | H2O + 4-nitrophenyl phosphate ⇌ H+ + phosphate + 4-nitrophenol | cytoplasm | 3.1.3.41 | PHO13 [YDL236W] | -
r_4230: Probable amidase (EC 3.5.1.4) | ammonium + Acrylic acid ⇌ H2O + Acrylamide | cytoplasm | 3.5.1.4 | AMD2 [YDR242W] | -
r_4390: beta-glucosidase (methyl-alpha-D-glucoside) | H2O + methyl alpha-D-glucopyranoside ⇌ D-glucose + methanol | cytoplasm | 3.2.1.21 | - | -
r_4491: arabinose reductase (D-arabinose) | D-arabinose + H+ + NADPH → NADP(+) + D-arabinitol | cytoplasm | - | - | -
r_4569: Carboxylic ester hydrolases | acetate + H+ + Hydroquinone → H2O + 4-hydroxyphenyl acetate | cytoplasm | 3.1.1.-, 3.1.1.2 | - | -
r_4575: 3-oxopropanoate carboxy-lyase | H+ + 3-oxopropanoate → acetaldehyde + carbon dioxide | cytoplasm | 4.1.1.-, 4.2.1.155 | - | -
r_4757: D-ribulokinase | ATP + D-ribulose ⇌ ADP + D-ribulose 5-phosphate + H+ | cytoplasm | 2.7.1.47 | YDR109C | -